Murein Recycling in Escherichia coli str. K-12 substr. MG1655
Subsystem of m9-EX_glc__D_e10.0-EX_thr__L_e6.67Context_Model (extrevaro/e-merlin), a genome-scale metabolic model of Escherichia coli str. K-12 substr. MG1655. It holds 21 reactions and 15 genes.
The model file names no subsystems; reactions are grouped by the subsystem or pathway that their identifiers have in BiGG, VMH, KEGG or MetaCyc, so a group may be only a fragment of its pathway.

- N-Acetyl-D-glucosamine + ATP C10H12N5O13P3 => N-Acetyl-D-glucosamine 6-phosphate + ADP C10H12N5O10P2 + H+ in the cytosol. N-acetylglucosamine kinase (EC 2.7.1.59), encoded by nagK.
- N-Acetyl-D-glucosamine(anhydrous)N-Acetylmuramyl-tetrapeptide + H2O => L-alanine-D-glutamate-meso-2,6-diaminoheptanedioate-D-alanine + N-Acetyl-D-glucosamine(anhydrous)N-Acetylmuramic acid in the cytosol. N-Acetyl-D-glucosamine(anhydrous)N-Acetylmuramyl-tetrapeptide amidase, encoded by ampD.
- L-alanine-D-glutamate-meso-2,6-diaminoheptanedioate-D-alanine + H2O => L-alanine-D-glutamate-meso-2,6-diaminoheptanedioate + D-Alanine in the cytosol. Tetrapeptide L,D-carboxypeptidase, encoded by ldcA.
- L-alanine-D-glutamate-meso-2,6-diaminoheptanedioate + H2O => Meso-2,6-Diaminoheptanedioate + L-alanine-D-glutamate in the cytosol. L-alanyl-gamma-D-glutamyl-meso-diaminopimelate hydrolase, encoded by mpaA.
- L-alanine-D-glutamate <=> L-alanine-L-glutamate in the cytosol. L-alanyl-gamma-glutamate epimerase (EC 5.1.1.20), encoded by ycjG.
- N-Acetyl-D-glucosamine(anhydrous)N-Acetylmuramyl-tetrapeptide + H2O => D-Alanine + N-Acetyl-D-glucosamine(anhydrous)N-Acetylmuramyl-tripeptide in the cytosol. N-Acetyl-D-glucosamine(anhydrous)N-Acetylmuramyl-tetrapeptide L,D-carboxypeptidase, encoded by ldcA.
- N-Acetyl-D-glucosamine(anhydrous)N-Acetylmuramyl-tripeptide + H2O => L-alanine-D-glutamate-meso-2,6-diaminoheptanedioate + N-Acetyl-D-glucosamine(anhydrous)N-Acetylmuramic acid in the cytosol. N-Acetyl-D-glucosamine(anhydrous)N-Acetylmuramyl-tripeptide amidase, encoded by ampD.
- 1,6-anhydrous-N-Acetylmuramyl-tetrapeptide + H2O => L-alanine-D-glutamate-meso-2,6-diaminoheptanedioate-D-alanine + 1,6-anhydrous-N-Acetylmuramate in the cytosol. Anhydrous-N-Acetylmuramyl-tetrapeptide amidase, encoded by ampD.
- 1,6-anhydrous-N-Acetylmuramate + ATP C10H12N5O13P3 + H2O => N-acetylmuramate 6-phosphate + ADP C10H12N5O10P2 + H+ in the cytosol. 1,6-anhydrous-N-Acetylmuramate kinase, encoded by anmK.
- 1,6-anhydrous-N-Acetylmuramyl-tetrapeptide + H2O => D-Alanine + 1,6-anhydrous-N-Acetylmuramyl-tripeptide in the cytosol. Anhydrous-N-Acetylmuramyl-tetrapeptide L,D-carboxypeptidase, encoded by ldcA.
- 1,6-anhydrous-N-Acetylmuramyl-tripeptide + H2O => L-alanine-D-glutamate-meso-2,6-diaminoheptanedioate + 1,6-anhydrous-N-Acetylmuramate in the cytosol. Anhydrous-N-Acetylmuramyl-tripeptide amidase, encoded by ampD.
- H2O + Two disacharide linked murein units, tripeptide crosslinked tripeptide (A2pm->A2pm) (middle of chain) => Two linked disacharide tripeptide murein units (uncrosslinked, middle of chain) in the periplasm. Murein L,D-endopeptidase (murein3px3p) (periplasm), no gene assigned.
- Two linked disacharide tripeptide murein units (uncrosslinked, middle of chain) => 2 N-Acetyl-D-glucosamine(anhydrous)N-Acetylmuramyl-tripeptide in the periplasm. Murein lytic transglycosylase (murein3p3p) (periplasm), encoded by emtA or mltF or mltB or mltA or mltC or slt.
- H2O + Two disacharide linked murein units, tripeptide crosslinked tetrapeptide (A2pm->D-ala) (middle of chain) => Two linked disacharide tetrapeptide and tripeptide murein units (uncrosslinked, middle of chain) in the periplasm. Murein D,D-endopeptidase (murein3px4p) (periplasm), encoded by pbpG or mepA or dacB.
- Two linked disacharide tetrapeptide and tripeptide murein units (uncrosslinked, middle of chain) => N-Acetyl-D-glucosamine(anhydrous)N-Acetylmuramyl-tripeptide + N-Acetyl-D-glucosamine(anhydrous)N-Acetylmuramyl-tetrapeptide in the periplasm. Murein lytic transglycosylase (murein4p3p) (periplasm), encoded by emtA or mltF or mltB or mltA or mltC or slt.
- H2O + Two disacharide linked murein units, pentapeptide crosslinked tetrapeptide (A2pm->D-ala) (middle of chain) => Two linked disacharide pentapeptide and tetrapeptide murein units (uncrosslinked, middle of chain) in the periplasm. Murein D,D-endopeptidase (murein5px4p) (periplasm), encoded by pbpG or mepA or dacB.
- H2O + Three disacharide linked murein units (tetrapeptide crosslinked tetrapeptide (A2pm->D-ala) & tetrapeptide corsslinked tetrapeptide (A2pm->D-ala)) (middle of chain) => Three disacharide linked murein units (tetrapeptide crosslinked tetrapeptide (A2pm->D-ala), one uncrosslinked tetrapaptide) (middle of chain) in the periplasm. Murein D,D-endopeptidase (murein4px4px4p) (periplasm), encoded by pbpG or mepA or dacB.
- Three disacharide linked murein units (tetrapeptide crosslinked tetrapeptide (A2pm->D-ala), one uncrosslinked tetrapaptide) (middle of chain) => N-Acetyl-D-glucosamine(anhydrous)N-Acetylmuramyl-tetrapeptide + Two disacharide linked murein units, tetrapeptide corsslinked tetrapeptide (A2pm->D-ala) (middle of chain) in the periplasm. Murein lytic transglycosylase (murein4px4p4p) (periplasm), encoded by emtA or mltF or mltB or mltA or mltC or slt.
- H2O + Two disacharide linked murein units, tetrapeptide corsslinked tetrapeptide (A2pm->D-ala) (middle of chain) => Two linked disacharide tetrapeptide murein units (uncrosslinked, middle of chain) in the periplasm. Murein D,D-endopeptidase (murein4px4p) (periplasm), encoded by pbpG or mepA or dacB.
- Two linked disacharide tetrapeptide murein units (uncrosslinked, middle of chain) => 2 N-Acetyl-D-glucosamine(anhydrous)N-Acetylmuramyl-tetrapeptide in the periplasm. Murein lytic transglycosylase (murein4p4p) (periplasm), encoded by emtA or mltF or mltB or mltA or mltC or slt.
- H2O + UDP-N-acetylmuramoyl-L-alanyl-D-gamma-glutamyl-meso-2,6-diaminopimelate-D-alanine => D-Alanine + UDP-N-acetylmuramoyl-L-alanyl-D-gamma-glutamyl-meso-2,6-diaminopimelate in the cytosol. UDP-N-acetylmuramoyl-L-alanyl-D-gamma-glutamyl-meso-2,6-diaminopimelate-D-alanine L,D-carboxypeptidase, encoded by ldcA.

Genes: nagK, ldcA, ycjG, ampD, anmK, mpaA, pbpG, mepA, dacB, emtA, mltF, mltB, mltA, mltC, slt